Cardiolipin Biosynthesis CL(10:0/14:0/18:1(9Z)/28:1(11Z)) (PW004183)

Organism: Saccharomyces cerevisiae S288C
Source: YMDB

Reactions of these enzymes among the pathway's metabolites
1. PA(10:0/14:0) + Hydrogen Ion + Cytidine triphosphate => Pyrophosphate + CDP-DG(10:0/14:0); enzyme: Phosphatidate cytidylyltransferase (CDS1), Phosphatidate cytidylyltransferase, mitochondrial (TAM41)
2. CDP-DG(10:0/14:0) + Glycerol 3-phosphate => PGP(16:0/16:0) + Hydrogen Ion + Cytidine monophosphate; enzyme: CDP-diacylglycerol--glycerol-3-phosphate 3-phosphatidyltransferase (PGS1)
3. PGP(16:0/16:0) + water => phosphate + PG(16:0/16:0); enzyme: Phosphatidylglycerophosphatase GEP4, mitochondrial (GEP4)
4. PG(16:0/16:0) + CDP-DG(18:1(9Z)/28:1(11Z)) => Cytidine monophosphate + Hydrogen Ion + CL(10:0/14:0/18:1(9Z)/28:1(11Z)); enzyme: Cardiolipin synthase (CRD1)
5. CL(10:0/14:0/18:1(9Z)/28:1(11Z)) => 1-MLCL(0:0/10:0/14:0/18:1(9Z)); enzyme: Cld1p (N1P9W4)
6. 2-MLCL(10:0/14:0/18:1(9Z)/0:0) => CL(10:0/14:0/18:1(9Z)/28:1(11Z)); enzyme: Taz1p (N1NWI7)

Proteins
Probable 1-acyl-sn-glycerol-3-phosphate acyltransferase (SLC1, YDL052C, P33333); Glycerol-3-phosphate O-acyltransferase 1 (GPT1, YBL011W, P32784); Glycerol-3-phosphate O-acyltransferase 2 (GPT2, YKR067W, P36148); Lysophospholipid acyltransferase (ALE1, YOR175C, Q08548); CDP-diacylglycerol--glycerol-3-phosphate 3-phosphatidyltransferase (PGS1, YCL004W, P25578); Phosphatidate cytidylyltransferase (CDS1, YBR029C, P38221); Cardiolipin synthase (CRD1, YDL142C, Q07560); Lipase 5 (TGL5, YOR081C, Q12043); Lipase 4 (TGL4, YKR089C, P36165); Phosphatidylglycerophosphatase GEP4, mitochondrial (GEP4, YHR100C, P38812); Taz1p (N1NWI7); Cld1p (N1P9W4); Mitochondrial distribution and morphology protein 35 (MDM35, YKL053C-A, O60200); Mitochondrial distribution and morphology protein 10 (MDM10, YAL010C, P18409); Maintenance of mitochondrial morphology protein 1 (MMM1, YLL006W, P41800); Mitochondrial distribution and morphology protein 34 (MDM34, YGL219C, P53083); Phosphatidate cytidylyltransferase, mitochondrial (TAM41, YGR046W, P53230); Protein UPS1, mitochondrial (UPS1, YLR193C, Q05776); Lysophosphatidic acid:oleoyl-CoA acyltransferase 1 (LOA1, YPR139C, Q06508); Mitochondrial distribution and morphology protein 12 (MDM12, YOL009C, Q92328)

Metabolites
Coenzyme A; Glycerol 3-phosphate; Pyrophosphate; LPA(16:0/0:0); Cytidine triphosphate; Palmityl-CoA; Dihydroxyacetone phosphate; Cytidine monophosphate; NADPH; NADP; hexadec-2-enoyl-CoA; palmitoyl-CoA; hydron; water; phosphate; PA(16:0/16:1(9Z)); CL(10:0/14:0/18:1(9Z)/28:1(11Z)); 1-MLCL(0:0/10:0/14:0/18:1(9Z)); 2-MLCL(10:0/14:0/18:1(9Z)/0:0); CDP-DG(10:0/14:0); CDP-DG(18:1(9Z)/28:1(11Z)); PA(10:0/14:0); PGP(16:0/16:0); PG(16:0/16:0); Glycerone phosphate